A KEGG organism pathway
Organism: Alteromonas stellipolaris LMG 21856 (Prokaryotes > Bacteria > other Gammaproteobacteria > Alteromonas)
Derived from the reference map by orthology, which does not show that the pathway is active here.

Interactions and regulation (reference wiring, genes placed by orthology):
- Key: -> activation, -| inhibition, => induced expression, =| repressed expression, --- binding, -+- dissociation, ..> indirect effect, -/- lost interaction, ... state change.
- AOR13_776 [iscS] -> AOR13_1556 [TST]
- AOR13_776 [iscS] -> AOR13_3563 [tusA]
- AOR13_3563 [tusA] -> AOR13_1591 [tusD]
- AOR13_1591 [tusD] -> AOR13_1592 [tusC]; AOR13_1594 [tusE]
- AOR13_1594 [tusE] -> AOR13_1795 [mnmA] (binding/association)
- AOR13_1263 [moaD] --- AOR13_1260 [moeB]
- AOR13_1263 [moaD] -> AOR13_1264 [MOCS2B]
- AOR13_776 [iscS] -> AOR13_1260 [moeB]
- AOR13_3379 [thiS] -> AOR13_3378 [thiF]

Genes:
- AOR13_776: Cysteine desulfurase [K04487; EC 2.8.1.7]
- AOR13_1556: 3-mercaptopyruvate sulfurtransferase [K01011; EC 2.8.1.1, 2.8.1.2]
- AOR13_3563: tRNA 5-methylaminomethyl-2-thiouridine synthase TusA [K04085; EC 2.8.1.-]
- AOR13_1592: hypothetical protein [K07236]
- AOR13_1591: tRNA 5-methylaminomethyl-2-thiouridine synthase TusD [K07235; EC 2.8.1.-]
- [EC:2.8.1.-]
- AOR13_1594: tRNA 2-thiouridine synthesizing protein E [K11179; EC 2.8.1.-]
- AOR13_1795: tRNA-specific 2-thiouridylase MnmA [K00566; EC 2.8.1.13]
- AOR13_1264: Molybdenum cofactor biosynthesis protein MoaE [K03635; EC 2.8.1.12]
- AOR13_2151: Molybdenum cofactor biosynthesis protein MoaA [K03639; EC 4.1.99.22]
- AOR13_1263: molybdopterin converting factor, subunit 1 [K03636]
- AOR13_1260: Molybdopterin biosynthesis protein MoeB [K21029; EC 2.7.7.80]
- AOR13_1262: Molybdenum cofactor biosynthesis protein MoaC [K03637; EC 4.6.1.17]
- AOR13_1261: Molybdenum cofactor biosynthesis protein MoaB [K03638; EC 2.7.7.75]
- AOR13_3379: hypothetical protein [K03154]
- AOR13_3378: Sulfur carrier protein adenylyltransferase ThiF [K03148; EC 2.7.7.73]

Name of this pathway: Sulfur relay system - Alteromonas stellipolaris LMG 21856
KEGG pathway asp04122
Class: Genetic Information Processing > Folding, sorting and degradation
